Glycerophospholipid metabolism in Clostridium tyrobutyricum KCTC 5387
Subsystem of EMBL GEMs Clostridium tyrobutyricum KCTC 5387, a genome-scale metabolic model of Clostridium tyrobutyricum KCTC 5387. It holds 109 reactions and 17 genes.
The model file names no subsystems; reactions are grouped by the subsystem or pathway that their identifiers have in BiGG, VMH, KEGG or MetaCyc, so a group may be only a fragment of its pathway.

reaction | equation | compartment | EC | gene rule | PMID
2-acyl-glycerophospho-ethanolamine acyltransferase (n-C14:1) | 2-Acyl-sn-glycero-3-phosphoethanolamine (n-C14:1) + ATP + Tetradecenoate (n-C14:1) => AMP + Phosphatidylethanolamine (ditetradec-7-enoyl, n-C14:1) + Diphosphate | cytosol | - | - | -
2-acyl-glycerophospho-glycerol acyltransferase (n-C14:0) | 2-Acyl-sn-glycero-3-phosphoglycerol (n-C14:0) + ATP + Tetradecanoate (n-C14:0) => AMP + Phosphatidylglycerol (ditetradecanoyl, n-C14:0) + Diphosphate | cytosol | - | - | -
2-acyl-glycerophospho-glycerol acyltransferase (n-C14:1) | 2-Acyl-sn-glycero-3-phosphoglycerol (n-C14:1) + ATP + Tetradecenoate (n-C14:1) => AMP + Phosphatidylglycerol (ditetradec-7-enoyl, n-C14:1) + Diphosphate | cytosol | - | - | -
2-acyl-glycerophospho-glycerol acyltransferase (n-C18:1) | 2-Acyl-sn-glycero-3-phosphoglycerol (n-C18:1) + ATP + Octadecenoate (n-C18:1) => AMP + Phosphatidylglycerol (dioctadec-11-enoyl, n-C18:1) + Diphosphate | cytosol | - | - | -
Acyl-(acyl carrier protein):phosphate acyltransferase (C16:1) | H+ + Cis-hexadec-9-enoyl-[acyl-carrier protein] (n-C16:1) + Phosphate => Acyl carrier protein + Hexadecanoyl-phosphate (n-C16:1) | cytosol | - | - | -
Acylphosphatase (C16:1) | H2O + Hexadecanoyl-phosphate (n-C16:1) => 2 H+ + Hexadecenoate (n-C16:1) + Phosphate | cytosol | - | CTK_RS07805 | -
Aldose reductase (acetol) | Acetol + H+ + NADH => (R)-Propane-1,2-diol + NAD+ | cytosol | - | CTK_RS01705 | -
Diacylglycerol kinase (n-C14:0) | 1,2-Diacyl-sn-glycerol (ditetradecanoyl, n-C14:0) + ATP => ADP + H+ + 1,2-ditetradecanoyl-sn-glycerol 3-phosphate | cytosol | - | CTK_RS11590 | -
CDP-diacylglycerol synthetase (n-C14:0) | CTP + H+ + 1,2-ditetradecanoyl-sn-glycerol 3-phosphate => CDP-1,2-ditetradecanoylglycerol + Diphosphate | cytosol | 2.7.7.41 | CTK_RS08530 or WP_017894743.1 | -
Phosphatidylglycerol synthase (n-C14:0) | CDP-1,2-ditetradecanoylglycerol + Glycerol 3-phosphate => CMP + H+ + Phosphatidylglycerophosphate (ditetradecanoyl, n-C14:0) | cytosol | - | pgsA | -
Phosphatidylserine syntase (n-C14:0) | CDP-1,2-ditetradecanoylglycerol + L-Serine => CMP + H+ + Phosphatidylserine (ditetradecanoyl, n-C14:0) | cytosol | - | pssA | -
Phosphatidylserine decarboxylase (n-C14:0) | H+ + Phosphatidylserine (ditetradecanoyl, n-C14:0) => CO2 + Phosphatidylethanolamine (ditetradecanoyl, n-C14:0) | cytosol | - | CTK_RS00130 | -
Diacylglycerol kinase (n-C16:0) | 1,2-Diacyl-sn-glycerol (dihexadecanoyl, n-C16:0) + ATP => ADP + H+ + 1,2-dihexadecanoyl-sn-glycerol 3-phosphate | cytosol | 2.7.1.107 | CTK_RS11590 | -
CDP-diacylglycerol synthetase (n-C16:0) | CTP + H+ + 1,2-dihexadecanoyl-sn-glycerol 3-phosphate => CDP-1,2-dihexadecanoylglycerol + Diphosphate | cytosol | 2.7.7.41 | CTK_RS08530 or WP_017894743.1 | -
Phosphatidylglycerol synthase (n-C16:0) | CDP-1,2-dihexadecanoylglycerol + Glycerol 3-phosphate => CMP + H+ + Phosphatidylglycerophosphate (dihexadecanoyl, n-C16:0) | cytosol | 2.7.8.5 | pgsA | -
Phosphatidylglycerol phosphate phosphatase (n-C16:0) | H2O + Phosphatidylglycerophosphate (dihexadecanoyl, n-C16:0) => Phosphatidylglycerol (dihexadecanoyl, n-C16:0) + Phosphate | cytosol | 3.1.3.27 | - | -
Phosphatidylserine syntase (n-C16:0) | CDP-1,2-dihexadecanoylglycerol + L-Serine => CMP + H+ + Phosphatidylserine (dihexadecanoyl, n-C16:0) | cytosol | 2.7.8.8 | pssA | -
Phosphatidylserine decarboxylase (n-C16:0) | H+ + Phosphatidylserine (dihexadecanoyl, n-C16:0) => CO2 + Phosphatidylethanolamine (dihexadecanoyl, n-C16:0) | cytosol | 4.1.1.65 | CTK_RS00130 | -
Diacylglycerol kinase (n-C18:1) | 1,2-Diacyl-sn-glycerol (dioctadec-11-enoyl, n-C18:1) + ATP => ADP + H+ + 1,2-dioctadec-11-enoyl-sn-glycerol 3-phosphate | cytosol | - | CTK_RS11590 | -
CDP-diacylglycerol synthetase (n-C18:1) | CTP + H+ + 1,2-dioctadec-11-enoyl-sn-glycerol 3-phosphate => CDP-1,2-dioctadec-11-enoylglycerol + Diphosphate | cytosol | 2.7.7.41 | CTK_RS08530 or WP_017894743.1 | -
Phosphatidylglycerol synthase (n-C18:1) | CDP-1,2-dioctadec-11-enoylglycerol + Glycerol 3-phosphate => CMP + H+ + Phosphatidylglycerophosphate (dioctadec-11-enoyl, n-C18:1) | cytosol | 2.7.8.5 | pgsA | -
Phosphatidylserine syntase (n-C18:1) | CDP-1,2-dioctadec-11-enoylglycerol + L-Serine => CMP + H+ + Phosphatidylserine (dioctadec-11-enoyl, n-C18:1) | cytosol | 2.7.8.8 | pssA | -
Phosphatidylserine decarboxylase (n-C18:1) | H+ + Phosphatidylserine (dioctadec-11-enoyl, n-C18:1) => CO2 + Phosphatidylethanolamine (dioctadec-11-enoyl, n-C18:1) | cytosol | 4.1.1.65 | CTK_RS00130 | -
Glycerophosphodiester phosphodiesterase (Glycerophosphoethanolamine) | Sn-Glycero-3-phosphoethanolamine + H2O => Ethanolamine + Glycerol 3-phosphate + H+ | cytosol | 3.1.4.46 | CTK_RS01295 or CTK_RS13190 | -
Glycerol-3-phosphate acyltransferase (C12:0) | Dodecanoyl-ACP (n-C12:0ACP) + Glycerol 3-phosphate => 1-dodecanoyl-sn-glycerol 3-phosphate + Acyl carrier protein | cytosol | 2.3.1.15 | plsX | -
1-tetradecanoyl-sn-glycerol 3-phosphate O-acyltransferase (n-C12:0) | 1-dodecanoyl-sn-glycerol 3-phosphate + Dodecanoyl-ACP (n-C12:0ACP) => Acyl carrier protein + 1,2-didodecanoyl-sn-glycerol 3-phosphate | cytosol | 2.3.1.51 | CTK_RS03205 or CTK_RS01160 | -
CDP-diacylglycerol synthetase (n-C12:0) | CTP + H+ + 1,2-didodecanoyl-sn-glycerol 3-phosphate => CDP-1,2-didodecanoylglycerol + Diphosphate | cytosol | 2.7.7.41 | CTK_RS08530 or WP_017894743.1 | -
Phosphatidylglycerol synthase (n-C12:0) | CDP-1,2-didodecanoylglycerol + Glycerol 3-phosphate => CMP + H+ + Phosphatidylglycerophosphate (didodecanoyl, n-C12:0) | cytosol | 2.7.8.5 | pgsA | -
Phosphatidylglycerol phosphate phosphatase (n-C14:0) | H2O + Phosphatidylglycerophosphate (didodecanoyl, n-C12:0) => Phosphatidylglycerol (didodecanoyl, n-C12:0) + Phosphate | cytosol | 3.1.3.27 | - | -
Phosphatidylserine syntase (n-C12:0) | CDP-1,2-didodecanoylglycerol + L-Serine => CMP + H+ + Phosphatidylserine (didodecanoyl, n-C12:0) | cytosol | 2.7.8.8 | pssA | -
Phosphatidylserine decarboxylase (n-C12:0) | H+ + Phosphatidylserine (didodecanoyl, n-C12:0) => CO2 + Phosphatidylethanolamine (didodecanoyl, n-C12:0) | cytosol | 4.1.1.65 | CTK_RS00130 | -
Phosphatidate phosphatase (n-C12:0) | H2O + 1,2-didodecanoyl-sn-glycerol 3-phosphate => 1,2-Diacyl-sn-glycerol (didodecanoyl, n-C12:0) + Phosphate | cytosol | - | - | -
Diacylglycerol kinase (n-C12:0) | 1,2-Diacyl-sn-glycerol (didodecanoyl, n-C12:0) + ATP => ADP + H+ + 1,2-didodecanoyl-sn-glycerol 3-phosphate | cytosol | - | CTK_RS11590 | -
Glycerol-3-phosphate acyltransferase (C14:0) | Glycerol 3-phosphate + Myristoyl-ACP (n-C14:0ACP) => 1-tetradecanoyl-sn-glycerol 3-phosphate + Acyl carrier protein | cytosol | 2.3.1.15 | plsX | -
1-tetradecanoyl-sn-glycerol 3-phosphate O-acyltransferase (n-C14:0) | 1-tetradecanoyl-sn-glycerol 3-phosphate + Myristoyl-ACP (n-C14:0ACP) => Acyl carrier protein + 1,2-ditetradecanoyl-sn-glycerol 3-phosphate | cytosol | 2.3.1.51 | CTK_RS03205 or CTK_RS01160 | -
Glycerol-3-phosphate acyltransferase (C16:0) | Glycerol 3-phosphate + Palmitoyl-ACP (n-C16:0ACP) => 1-hexadecanoyl-sn-glycerol 3-phosphate + Acyl carrier protein | cytosol | 2.3.1.15 | plsX | -
1-hexadecanoyl-sn-glycerol 3-phosphate O-acyltransferase (n-C16:0) | 1-hexadecanoyl-sn-glycerol 3-phosphate + Palmitoyl-ACP (n-C16:0ACP) => Acyl carrier protein + 1,2-dihexadecanoyl-sn-glycerol 3-phosphate | cytosol | 2.3.1.51 | CTK_RS03205 or CTK_RS01160 | -
Glycerol-3-phosphate acyltransferase (C16:1) | Glycerol 3-phosphate + Cis-hexadec-9-enoyl-[acyl-carrier protein] (n-C16:1) => 1-hexadec-9-enoyl-sn-glycerol 3-phosphate + Acyl carrier protein | cytosol | 2.3.1.15 | plsX | -
1-hexadec-7-enoyl-sn-glycerol 3-phosphate O-acyltransferase (n-C16:1) | 1-hexadec-9-enoyl-sn-glycerol 3-phosphate + Cis-hexadec-9-enoyl-[acyl-carrier protein] (n-C16:1) => Acyl carrier protein + 1,2-dihexadec-9-enoyl-sn-glycerol 3-phosphate | cytosol | 2.3.1.51 | CTK_RS03205 or CTK_RS01160 | -
CDP-diacylglycerol synthetase (n-C16:1) | CTP + H+ + 1,2-dihexadec-9-enoyl-sn-glycerol 3-phosphate => CDP-1,2-dihexadec-9-enoylglycerol + Diphosphate | cytosol | 2.7.7.41 | CTK_RS08530 or WP_017894743.1 | -
Phosphatidylglycerol synthase (n-C16:1) | CDP-1,2-dihexadec-9-enoylglycerol + Glycerol 3-phosphate => CMP + H+ + Phosphatidylglycerophosphate (dihexadec-9-enoyl, n-C16:1) | cytosol | 2.7.8.5 | pgsA | -
Phosphatidylglycerol phosphate phosphatase (n-C16:1) | H2O + Phosphatidylglycerophosphate (dihexadec-9-enoyl, n-C16:1) => Phosphatidylglycerol (dihexadec-9-enoyl, n-C16:1) + Phosphate | cytosol | 3.1.3.27 | - | -
Phosphatidylserine syntase (n-C16:1) | CDP-1,2-dihexadec-9-enoylglycerol + L-Serine => CMP + H+ + Phosphatidylserine (dihexadec-9-enoyl, n-C16:1) | cytosol | 2.7.8.8 | pssA | -
Phosphatidylserine decarboxylase (n-C16:1) | H+ + Phosphatidylserine (dihexadec-9-enoyl, n-C16:1) => CO2 + Phosphatidylethanolamine (dihexadec-9enoyl, n-C16:1) | cytosol | 4.1.1.65 | CTK_RS00130 | -
Phosphatidate phosphatase (n-C16:1) | H2O + 1,2-dihexadec-9-enoyl-sn-glycerol 3-phosphate => 1,2-Diacyl-sn-glycerol (dihexadec-9-enoyl, n-C16:1) + Phosphate | cytosol | - | - | -
Diacylglycerol kinase (n-C16:1) | 1,2-Diacyl-sn-glycerol (dihexadec-9-enoyl, n-C16:1) + ATP => ADP + H+ + 1,2-dihexadec-9-enoyl-sn-glycerol 3-phosphate | cytosol | - | CTK_RS11590 | -
Glycerol-3-phosphate acyltransferase (C18:0) | Glycerol 3-phosphate + Octadecanoyl-ACP (n-C18:0ACP) => 1-octadecanoyl-sn-glycerol 3-phosphate + Acyl carrier protein | cytosol | 2.3.1.15 | plsX | -
1-octadecanoyl-sn-glycerol 3-phosphate O-acyltransferase (n-C18:0) | 1-octadecanoyl-sn-glycerol 3-phosphate + Octadecanoyl-ACP (n-C18:0ACP) => Acyl carrier protein + 1,2-dioctadecanoyl-sn-glycerol 3-phosphate | cytosol | 2.3.1.51 | CTK_RS03205 or CTK_RS01160 | -
CDP-diacylglycerol synthetase (n-C18:0) | CTP + H+ + 1,2-dioctadecanoyl-sn-glycerol 3-phosphate => CDP-1,2-dioctadecanoylglycerol + Diphosphate | cytosol | 2.7.7.41 | CTK_RS08530 or WP_017894743.1 | -
Phosphatidylserine syntase (n-C18:0) | CDP-1,2-dioctadecanoylglycerol + L-Serine => CMP + H+ + Phosphatidylserine (dioctadecanoyl, n-C18:0) | cytosol | 2.7.8.8 | pssA | -
Phosphatidylserine decarboxylase (n-C18:0) | H+ + Phosphatidylserine (dioctadecanoyl, n-C18:0) => CO2 + Phosphatidylethanolamine (dioctadecanoyl, n-C18:0) | cytosol | 4.1.1.65 | CTK_RS00130 | -
Phosphatidate phosphatase (n-C18:0) | H2O + 1,2-dioctadecanoyl-sn-glycerol 3-phosphate => 1,2-Diacyl-sn-glycerol (dioctadecanoyl, n-C18:0) + Phosphate | cytosol | - | - | -
Diacylglycerol kinase (n-C18:0) | 1,2-Diacyl-sn-glycerol (dioctadecanoyl, n-C18:0) + ATP => ADP + H+ + 1,2-dioctadecanoyl-sn-glycerol 3-phosphate | cytosol | - | CTK_RS11590 | -
Glycerol-3-phosphate acyltransferase (C18:1) | Glycerol 3-phosphate + Cis-octadec-11-enoyl-[acyl-carrier protein] (n-C18:1) => 1-octadec-11-enoyl-sn-glycerol 3-phosphate + Acyl carrier protein | cytosol | 2.3.1.15 | plsX | -
1-octadec-7-enoyl-sn-glycerol 3-phosphate O-acyltransferase (n-C18:1) | 1-octadec-11-enoyl-sn-glycerol 3-phosphate + Cis-octadec-11-enoyl-[acyl-carrier protein] (n-C18:1) => Acyl carrier protein + 1,2-dioctadec-11-enoyl-sn-glycerol 3-phosphate | cytosol | 2.3.1.51 | CTK_RS03205 or CTK_RS01160 | -
Glycerol-3-phosphate dehydrogenase (NAD) | Glycerol 3-phosphate + NAD+ <=> Dihydroxyacetone phosphate + H+ + NADH | cytosol | 1.1.1.94 | CTK_RS11390 or CTK_RS10040 or CTK_RS12885 | -
Glycerophosphodiester phosphodiesterase (Glycerophosphoglycerol) | Glycerophosphoglycerol + H2O => Glycerol + Glycerol 3-phosphate + H+ | cytosol | 3.1.4.46 | CTK_RS01295 or CTK_RS13190 | -
Phosphatidate phosphatase (periplasmic, n-C14:0) | H2O + 1,2-ditetradecanoyl-sn-glycerol 3-phosphate => 1,2-Diacyl-sn-glycerol (ditetradecanoyl, n-C14:0) + Phosphate | periplasm | - | - | -
Phosphatidate phosphatase (periplasmic, n-C18:1) | H2O + 1,2-dioctadec-11-enoyl-sn-glycerol 3-phosphate => 1,2-Diacyl-sn-glycerol (dioctadec-11-enoyl, n-C18:1) + Phosphate | periplasm | - | - | -
Phosphatidylglycerol phosphate phosphatase (periplasm, n-C14:0) | H2O + Phosphatidylglycerophosphate (didodecanoyl, n-C12:0) => Phosphatidylglycerol (didodecanoyl, n-C12:0) + Phosphate | periplasm | 3.1.3.27 | - | -
Phospholipase A2 (phosphatidylglycerol, n-C12:0) (periplasm) | H2O + Phosphatidylglycerol (didodecanoyl, n-C12:0) => 1-Acyl-sn-glycero-3-phosphoglycerol (n-C12:0) + Dodecanoate (n-C12:0) + H+ | periplasm | - | - | -
Lysophospholipase L1 (2-acylglycerophosphoglycerol, n-C12:0) (periplasm) | 1-Acyl-sn-glycero-3-phosphoglycerol (n-C12:0) + H2O => Dodecanoate (n-C12:0) + Glycerophosphoglycerol + H+ | periplasm | - | CTK_RS11470 | -
Phosphatidylglycerol phosphate phosphatase (periplasm, n-C14:0) | H2O + Phosphatidylglycerophosphate (ditetradecanoyl, n-C14:0) => Phosphatidylglycerol (ditetradecanoyl, n-C14:0) + Phosphate | periplasm | - | - | -
Phospholipase A1 (phosphatidylglycerol, n-C14:0) (periplasm) | H2O + Phosphatidylglycerol (ditetradecanoyl, n-C14:0) => 2-Acyl-sn-glycero-3-phosphoglycerol (n-C14:0) + H+ + Tetradecanoate (n-C14:0) | periplasm | - | - | -
Phospholipase A2 (phosphatidylglycerol, n-C14:0) (periplasm) | H2O + Phosphatidylglycerol (ditetradecanoyl, n-C14:0) => 1-Acyl-sn-glycero-3-phosphoglycerol (n-C14:0) + H+ + Tetradecanoate (n-C14:0) | periplasm | - | - | -
Lysophospholipase L1 (2-acylglycerophosphoglycerol, n-C14:0) (periplasm) | 1-Acyl-sn-glycero-3-phosphoglycerol (n-C14:0) + H2O => Glycerophosphoglycerol + H+ + Tetradecanoate (n-C14:0) | periplasm | - | CTK_RS11470 | -
Phosphatidylglycerol phosphate phosphatase (periplasm, n-C16:0) | H2O + Phosphatidylglycerophosphate (dihexadecanoyl, n-C16:0) => Phosphatidylglycerol (dihexadecanoyl, n-C16:0) + Phosphate | periplasm | 3.1.3.27 | - | -
Cardiolipin synthase (periplasmic, n-C16:0) | 2 Phosphatidylglycerol (dihexadecanoyl, n-C16:0) <=> Cardiolipin (tetrahexadecanoyl, n-C16:0) + Glycerol | periplasm | - | - | -
Cardiolipin hydrolase (periplasm, n-C16:0) | Cardiolipin (tetrahexadecanoyl, n-C16:0) + H2O => H+ + 1,2-dihexadecanoyl-sn-glycerol 3-phosphate + Phosphatidylglycerol (dihexadecanoyl, n-C16:0) | periplasm | - | - | -
Phosphatidate phosphatase (periplasmic, n-C16:0) | H2O + 1,2-dihexadecanoyl-sn-glycerol 3-phosphate => 1,2-Diacyl-sn-glycerol (dihexadecanoyl, n-C16:0) + Phosphate | periplasm | 3.1.3.4 | - | -
Phospholipase A2 (phosphatidate, n-C16:0) (periplasm) | H2O + 1,2-dihexadecanoyl-sn-glycerol 3-phosphate => 1-hexadecanoyl-sn-glycerol 3-phosphate + H+ + Hexadecanoate (n-C16:0) | periplasm | 3.1.1.4 | - | -
Lysophospholipase L1 (2-acylglycerophosphotidate, n-C16:0) (periplasm) | 1-hexadecanoyl-sn-glycerol 3-phosphate + H2O => Glycerol 3-phosphate + H+ + Hexadecanoate (n-C16:0) | periplasm | 3.1.1.5 | CTK_RS11470 | -
Phospholipase A2 (phosphatidylglycerol, n-C16:0) (periplasm) | H2O + Phosphatidylglycerol (dihexadecanoyl, n-C16:0) => 1-Acyl-sn-glycero-3-phosphoglycerol (n-C16:0) + H+ + Hexadecanoate (n-C16:0) | periplasm | - | - | -
Lysophospholipase L1 (2-acylglycerophosphoglycerol, n-C16:0) (periplasm) | 1-Acyl-sn-glycero-3-phosphoglycerol (n-C16:0) + H2O => Glycerophosphoglycerol + H+ + Hexadecanoate (n-C16:0) | periplasm | - | CTK_RS11470 | -
Cardiolipin synthase (periplasmic, n-C16:1) | 2 Phosphatidylglycerol (dihexadec-9-enoyl, n-C16:1) <=> Cardiolipin (tetrahexadec-9-enoyl, n-C16:1) + Glycerol | periplasm | - | - | -
Cardiolipin hydrolase (periplasm, n-C16:1) | Cardiolipin (tetrahexadec-9-enoyl, n-C16:1) + H2O => H+ + 1,2-dihexadec-9-enoyl-sn-glycerol 3-phosphate + Phosphatidylglycerol (dihexadec-9-enoyl, n-C16:1) | periplasm | - | - | -
Phosphatidate phosphatase (periplasmic, n-C16:1) | H2O + 1,2-dihexadec-9-enoyl-sn-glycerol 3-phosphate => 1,2-Diacyl-sn-glycerol (dihexadec-9-enoyl, n-C16:1) + Phosphate | periplasm | - | - | -
Phospholipase A2 (phosphatidate, n-C16:1) (periplasm) | H2O + 1,2-dihexadec-9-enoyl-sn-glycerol 3-phosphate => 1-hexadec-9-enoyl-sn-glycerol 3-phosphate + H+ + Hexadecenoate (n-C16:1) | periplasm | - | - | -
Lysophospholipase L1 (2-acylglycerophosphotidate, n-C16:1) (periplasm) | 1-hexadec-9-enoyl-sn-glycerol 3-phosphate + H2O => Glycerol 3-phosphate + H+ + Hexadecenoate (n-C16:1) | periplasm | - | CTK_RS11470 | -
Phospholipase A2 (phosphatidylglycerol, n-C16:1) (periplasm) | H2O + Phosphatidylglycerol (dihexadec-9-enoyl, n-C16:1) => 1-Acyl-sn-glycero-3-phosphoglycerol (n-C16:1) + H+ + Hexadecenoate (n-C16:1) | periplasm | - | - | -
Lysophospholipase L1 (2-acylglycerophosphoglycerol, n-C16:1) (periplasm) | 1-Acyl-sn-glycero-3-phosphoglycerol (n-C16:1) + H2O => Glycerophosphoglycerol + H+ + Hexadecenoate (n-C16:1) | periplasm | - | CTK_RS11470 | -
Phosphatidylglycerol phosphate phosphatase (periplasm, n-C16:1) | H2O + Phosphatidylglycerophosphate (dihexadec-9-enoyl, n-C16:1) => Phosphatidylglycerol (dihexadec-9-enoyl, n-C16:1) + Phosphate | periplasm | 3.1.3.27 | - | -
Phosphatidylglycerol phosphate phosphatase (periplasm, n-C18:1) | H2O + Phosphatidylglycerophosphate (dioctadec-11-enoyl, n-C18:1) => Phosphatidylglycerol (dioctadec-11-enoyl, n-C18:1) + Phosphate | periplasm | 3.1.3.27 | - | -
Phospholipase A1 (phosphatidylglycerol, n-C18:1) (periplasm) | H2O + Phosphatidylglycerol (dioctadec-11-enoyl, n-C18:1) => 2-Acyl-sn-glycero-3-phosphoglycerol (n-C18:1) + H+ + Octadecenoate (n-C18:1) | periplasm | - | - | -
Phospholipase A2 (phosphatidylglycerol, n-C18:1) (periplasm) | H2O + Phosphatidylglycerol (dioctadec-11-enoyl, n-C18:1) => 1-Acyl-sn-glycero-3-phosphoglycerol (n-C18:1) + H+ + Octadecenoate (n-C18:1) | periplasm | - | - | -
Lysophospholipase L1 (2-acylglycerophosphoglycerol, n-C18:1) (periplasm) | 1-Acyl-sn-glycero-3-phosphoglycerol (n-C18:1) + H2O => Glycerophosphoglycerol + H+ + Octadecenoate (n-C18:1) | periplasm | - | CTK_RS11470 | -
Phospholipase A1 (phosphatidylethanolamine, n-C14:1) (periplasm) | H2O + Phosphatidylethanolamine (ditetradec-7-enoyl, n-C14:1) => 2-Acyl-sn-glycero-3-phosphoethanolamine (n-C14:1) + H+ + Tetradecenoate (n-C14:1) | periplasm | - | - | -
Phospholipase A1 (phosphatidylglycerol, n-C14:1) (periplasm) | H2O + Phosphatidylglycerol (ditetradec-7-enoyl, n-C14:1) => 2-Acyl-sn-glycero-3-phosphoglycerol (n-C14:1) + H+ + Tetradecenoate (n-C14:1) | periplasm | - | - | -
Phospholipase A2 (phosphatidate, n-C12:0) (periplasm) | H2O + 1,2-didodecanoyl-sn-glycerol 3-phosphate => 1-dodecanoyl-sn-glycerol 3-phosphate + Dodecanoate (n-C12:0) + H+ | periplasm | 3.1.1.4 | - | -
Lysophospholipase L1 (2-acylglycerophosphotidate, n-C12:0) (periplasm) | 1-dodecanoyl-sn-glycerol 3-phosphate + H2O => Dodecanoate (n-C12:0) + Glycerol 3-phosphate + H+ | periplasm | 3.1.1.5 | CTK_RS11470 | -
Phospholipase A2 (phosphatidate, n-C14:0) (periplasm) | H2O + 1,2-ditetradecanoyl-sn-glycerol 3-phosphate => 1-tetradecanoyl-sn-glycerol 3-phosphate + H+ + Tetradecanoate (n-C14:0) | periplasm | 3.1.1.4 | - | -
Lysophospholipase L1 (2-acylglycerophosphotidate, n-C14:0) (periplasm) | 1-tetradecanoyl-sn-glycerol 3-phosphate + H2O => Glycerol 3-phosphate + H+ + Tetradecanoate (n-C14:0) | periplasm | 3.1.1.5 | CTK_RS11470 | -
Phospholipase A2 (phosphatidate, n-C18:0) (periplasm) | H2O + 1,2-dioctadecanoyl-sn-glycerol 3-phosphate => 1-octadecanoyl-sn-glycerol 3-phosphate + H+ + Octadecanoate (n-C18:0) | periplasm | 3.1.1.4 | - | -
Lysophospholipase L1 (2-acylglycerophosphotidate, n-C18:0) (periplasm) | 1-octadecanoyl-sn-glycerol 3-phosphate + H2O => Glycerol 3-phosphate + H+ + Octadecanoate (n-C18:0) | periplasm | 3.1.1.5 | CTK_RS11470 | -
Phospholipase A2 (phosphatidate, n-C18:1) (periplasm) | H2O + 1,2-dioctadec-11-enoyl-sn-glycerol 3-phosphate => 1-octadec-11-enoyl-sn-glycerol 3-phosphate + H+ + Octadecenoate (n-C18:1) | periplasm | - | - | -
Lysophospholipase L1 (2-acylglycerophosphotidate, n-C18:1) (periplasm) | 1-octadec-11-enoyl-sn-glycerol 3-phosphate + H2O => Glycerol 3-phosphate + H+ + Octadecenoate (n-C18:1) | periplasm | - | CTK_RS11470 | -
Phospholipase A2 (phosphatidylethanolamine, n-C12:0) (periplasm) | H2O + Phosphatidylethanolamine (didodecanoyl, n-C12:0) => 1-Acyl-sn-glycero-3-phosphoethanolamine (n-C12:0) + Dodecanoate (n-C12:0) + H+ | periplasm | - | - | -
Lysophospholipase L1 (2-acylglycerophosphoethanolamine, n-C12:0) (periplasm) | 1-Acyl-sn-glycero-3-phosphoethanolamine (n-C12:0) + H2O => Dodecanoate (n-C12:0) + Sn-Glycero-3-phosphoethanolamine + H+ | periplasm | - | CTK_RS11470 | -
Phospholipase A2 (phosphatidylethanolamine, n-C14:0) (periplasm) | H2O + Phosphatidylethanolamine (ditetradecanoyl, n-C14:0) => 1-Acyl-sn-glycero-3-phosphoethanolamine (n-C14:0) + H+ + Tetradecanoate (n-C14:0) | periplasm | - | - | -
Lysophospholipase L1 (2-acylglycerophosphoethanolamine, n-C14:0) (periplasm) | 1-Acyl-sn-glycero-3-phosphoethanolamine (n-C14:0) + H2O => Sn-Glycero-3-phosphoethanolamine + H+ + Tetradecanoate (n-C14:0) | periplasm | - | CTK_RS11470 | -
Phospholipase A2 (phosphatidylethanolamine, n-C16:0) (periplasm) | H2O + Phosphatidylethanolamine (dihexadecanoyl, n-C16:0) => 1-Acyl-sn-glycero-3-phosphoethanolamine (n-C16:0) + H+ + Hexadecanoate (n-C16:0) | periplasm | - | - | -
Lysophospholipase L1 (2-acylglycerophosphoethanolamine, n-C16:0) (periplasm) | 1-Acyl-sn-glycero-3-phosphoethanolamine (n-C16:0) + H2O => Sn-Glycero-3-phosphoethanolamine + H+ + Hexadecanoate (n-C16:0) | periplasm | - | CTK_RS11470 | -
Phospholipase A2 (phosphatidylethanolamine, n-C16:1) (periplasm) | H2O + Phosphatidylethanolamine (dihexadec-9enoyl, n-C16:1) => 1-Acyl-sn-glycero-3-phosphoethanolamine (n-C16:1) + H+ + Hexadecenoate (n-C16:1) | periplasm | - | - | -
Lysophospholipase L1 (2-acylglycerophosphoethanolamine, n-C16:1) (periplasm) | 1-Acyl-sn-glycero-3-phosphoethanolamine (n-C16:1) + H2O => Sn-Glycero-3-phosphoethanolamine + H+ + Hexadecenoate (n-C16:1) | periplasm | - | CTK_RS11470 | -
Phospholipase A2 (phosphatidylethanolamine, n-C18:0) (periplasm) | H2O + Phosphatidylethanolamine (dioctadecanoyl, n-C18:0) => 1-Acyl-sn-glycero-3-phosphoethanolamine (n-C18:0) + H+ + Octadecanoate (n-C18:0) | periplasm | - | - | -
Lysophospholipase L1 (2-acylglycerophosphoethanolamine, n-C18:0) (periplasm) | 1-Acyl-sn-glycero-3-phosphoethanolamine (n-C18:0) + H2O => Sn-Glycero-3-phosphoethanolamine + H+ + Octadecanoate (n-C18:0) | periplasm | - | CTK_RS11470 | -
Phospholipase A2 (phosphatidylethanolamine, n-C18:1) (periplasm) | H2O + Phosphatidylethanolamine (dioctadec-11-enoyl, n-C18:1) => 1-Acyl-sn-glycero-3-phosphoethanolamine (n-C18:1) + H+ + Octadecenoate (n-C18:1) | periplasm | - | - | -
Lysophospholipase L1 (2-acylglycerophosphoethanolamine, n-C18:1) (periplasm) | 1-Acyl-sn-glycero-3-phosphoethanolamine (n-C18:1) + H2O => Sn-Glycero-3-phosphoethanolamine + H+ + Octadecenoate (n-C18:1) | periplasm | - | CTK_RS11470 | -
Sulfite reductase | 5 H+ + 3 NADH + Sulfite => 3 H2O + Hydrogen sulfide + 3 NAD+ | cytosol | - | - | -

Genes: CTK_RS03205, CTK_RS01160, CTK_RS01705, CTK_RS07805, CTK_RS11590, CTK_RS08530, WP_017894743.1, plsX, CTK_RS11390, CTK_RS10040, CTK_RS12885, CTK_RS01295, CTK_RS13190, CTK_RS11470, pgsA, CTK_RS00130, pssA